Glyoxylate and dicarboxylate metabolism in Saccharomyces cerevisiae S288C
Subsystem of The Consensus Genome-Scale Metabolic Model of Yeast (hongzhonglu/digital_cell_course), a genome-scale metabolic model of Saccharomyces cerevisiae S288C. It holds 7 reactions and 3 genes.

1. catalase, EC 1.11.1.6
   2 hydrogen peroxide -> 2 H2O + oxygen  (cytoplasm)
   Genes: CTT1
   Evidence: PMID 3536508
   KEGG R00009; MetaNetX MNXR96455
   Note: KEGG ID curated (PR #220)

2. formate dehydrogenase, EC 1.2.1.2
   formate + NAD -> CO2 + NADH  (cytoplasm)
   Genes: FDH1
   KEGG R00519; MetaNetX MNXR99475

3. isocitrate lyase, EC 4.1.3.1, 4.1.3.30
   isocitrate -> glyoxylate + succinate  (cytoplasm)
   Genes: ICL1
   KEGG R00479; MetaNetX MNXR100789

4. 3-oxalomalate glyoxylate-lyase (oxaloacetate-forming), EC 4.1.3.13
   3-oxalomalate(3-) <-> glyoxylate + oxaloacetate  (cytoplasm)
   KEGG R00477; MetaNetX MNXR106549
   Note: added after the Biolog update (PR #149); rhea:22032;3-oxalomalate(3-)_C Source

5. seed:rxn00681
   CoA + H+ + 2-hydroxyglutarate <-> glyoxylate + H2O + propionyl-CoA  (cytoplasm)
   MetaNetX MNXR134240
   Note: metabolites observed in metabolomics data (PR #156) | model.S(400,3932) curated (PR #222) | model.S(601,3932) curated (PR #222) | model.S(610,3932) curated (PR #222)

6. malate/beta-methylmalate synthase, EC 2.3.3.-
   glyoxylate + H2O + propionyl-CoA -> CoA + H+ + (2R,3S)-3-methylmalate  (cytoplasm)
   MetaNetX MNXR121603
   Note: metabolites observed in metabolomics data (PR #156)

7. 2-phosphoglycolate phosphohydrolase, EC 3.1.3.18
   H2O + 2-phosphoglycolate -> phosphate + glycolate  (cytoplasm)
   KEGG R01334; MetaNetX MNXR102543
   Note: added after the Biolog update (PR #149); rhea:14369;2-phosphoglycolate_P Source